One subsystem of results_no_weight_file (opencobra/cobratoolbox), a genome-scale metabolic model of Escherichia coli str. K-12 substr. MG1655: 162 reactions.
The model file names no subsystems; reactions are grouped by the subsystem or pathway that their identifiers have in BiGG, VMH, KEGG or MetaCyc, so a group may be only a fragment of its pathway.

reaction | equation | compartment | EC | gene rule | PMID
Acetyl-CoA:carbon-dioxide ligase (ADP-forming) | Acetyl-CoA + ATP C10H12N5O13P3 + hco3 <=> ADP C10H12N5O10P2 + Malonyl CoA C24H33N7O19P3S + Phosphate | cytosol | - | - | -
malonyl-ACP:[acyl-carrier-protein] transferase | ACP + Malonyl CoA C24H33N7O19P3S <=> Coenzyme A + Malonyl-[acyl-carrier protein] | cytosol | - | - | -
Acyl-[acyl-carrier-protein]:malonyl-[acyl-carrier-protein] | Acetyl-ACP + Malonyl-[acyl-carrier protein] <=> ACP + CO2 + Acetoacetyl-ACP | cytosol | - | - | -
acetyl-CoA:[acyl-carrier-protein] S-acetyltransferase | ACP + Acetyl-CoA <=> Acetyl-ACP + Coenzyme A | cytosol | - | - | -
Oleoyl-[acyl-carrier-protein] hydrolase | H2O + Palmitoyl-ACP (n-C16:0ACP) <=> ACP + hdca | cytosol | - | - | -
Oleoyl-[acyl-carrier-protein] hydrolase | H2O + Octadecenoyl-ACP <=> ACP + Octadecenoate (n-C18:1) | cytosol | - | - | -
Dodecanoyl-[acyl-carrier-protein] hydrolase | Dodecanoyl-ACP (n-C12:0ACP) + H2O <=> ACP + ddca | cytosol | - | - | -
dodecanoyl-[acyl-carrier-protein]:malonyl-[acyl-carrier-protein] | Dodecanoyl-ACP (n-C12:0ACP) + Malonyl-[acyl-carrier protein] <=> ACP + CO2 + 3-oxotetradecanoyl-acp | cytosol | - | - | -
butyryl-[acyl-carrier protein]:malonyl-[acyl-carrier-protein] | Malonyl-[acyl-carrier protein] + Butyryl-ACP <=> ACP + CO2 + 3-Oxohexanoyl-[acp] | cytosol | - | - | -
hexanoyl-[acyl-carrier protein]:malonyl-[acyl-carrier-protein] | Malonyl-[acyl-carrier protein] + Hexanoyl-ACP <=> ACP + CO2 + 3-oxooctanoyl-acp | cytosol | - | - | -
Octanoyl-[acyl-carrier protein]:malonyl-[acyl-carrier-protein] | Malonyl-[acyl-carrier protein] + Octanoyl-ACP (n-C8:0ACP) <=> ACP + CO2 + 3-oxodecanoyl-acp | cytosol | - | - | -
Decanoyl-[acyl-carrier protein]:malonyl-[acyl-carrier-protein] | Decanoyl-ACP (n-C10:0ACP) + Malonyl-[acyl-carrier protein] <=> ACP + CO2 + 3-oxododecanoyl-acp | cytosol | - | - | -
Tetradecanoyl-[acyl-carrier protein]:malonyl-[acyl-carrier-protein] | Malonyl-[acyl-carrier protein] + Myristoyl-ACP (n-C14:0ACP) <=> ACP + CO2 + 3-oxohexadecanoyl-acp | cytosol | - | - | -
3oxoacyl-acp synthase (c18:0) | Malonyl-[acyl-carrier protein] + Palmitoyl-ACP (n-C16:0ACP) <=> ACP + CO2 + 3-Oxostearoyl-[acp] | cytosol | - | - | -
fatty-acyl-ACP hydrolase | H2O + Octanoyl-ACP (n-C8:0ACP) <=> ACP + octa | cytosol | - | - | -
fatty-acyl-ACP hydrolase | Decanoyl-ACP (n-C10:0ACP) + H2O <=> ACP + dca | cytosol | - | - | -
fatty-acyl-ACP hydrolase | H2O + Myristoyl-ACP (n-C14:0ACP) <=> ACP + Tetradecanoate (n-C14:0) | cytosol | - | - | -
rxn11699 | H2O + hexadecenoyl-[acyl-carrier protein] <=> ACP + Hexadecenoate (n-C16:1) | cytosol | - | - | -
fatty-acyl-ACP hydrolase | H2O + Stearoyl-[acyl-carrier protein] <=> ACP + Octadecanoate (n-C18:0) | cytosol | - | - | -
3oxoacyl-acp reductase (c18:0) | H+ + Nicotinamide adenine dinucleotide phosphate - reduced + 3-Oxostearoyl-[acp] <=> Nicotinamide adenine dinucleotide phosphate + 3-Hydroxystearoyl-[acp] | cytosol | - | - | -
3hydroxyacyl-acp dehydratase (c18:0) | 3-Hydroxystearoyl-[acp] <=> H2O + (2E)-Octadecenoyl-[acp] | cytosol | - | - | -
rxn07579 | H+ + Nicotinamide adenine dinucleotide - reduced + (2E)-Octadecenoyl-[acp] <=> Nicotinamide adenine dinucleotide + Stearoyl-[acyl-carrier protein] | cytosol | - | - | -
Acyl-[acyl-carrier-protein],hydrogen-donor:oxygen oxidoreductase | O2 + AH2 + Stearoyl-[acyl-carrier protein] <=> 2 H2O + A + Octadecenoyl-ACP | cytosol | - | - | -
rxn12017 | O2 + Palmitoyl-ACP (n-C16:0ACP) + AH2 <=> 2 H2O + A + hexadecenoyl-[acyl-carrier protein] | cytosol | - | - | -
(3R)-3-Hydroxypalmitoyl-[acyl-carrier-protein]:NADP+ oxidoreductase | Nicotinamide adenine dinucleotide phosphate + R-3-hydroxypalmitoyl-acyl-carrierprotein- <=> H+ + Nicotinamide adenine dinucleotide phosphate - reduced + 3-oxohexadecanoyl-acp | cytosol | - | - | -
(3R)-3-Hydroxydodecanoyl-[acyl-carrier-protein]:NADP+ oxidoreductase | Nicotinamide adenine dinucleotide phosphate + D-3-Hydroxydodecanoyl-[acp] <=> H+ + Nicotinamide adenine dinucleotide phosphate - reduced + 3-oxododecanoyl-acp | cytosol | - | - | -
(3R)-3-Hydroxydecanoyl-[acyl-carrier-protein]:NADP+ oxidoreductase | Nicotinamide adenine dinucleotide phosphate + (R)-3-Hydroxydecanoyl-[acyl-carrier protein] <=> Nicotinamide adenine dinucleotide phosphate - reduced + 3-oxodecanoyl-acp | cytosol | - | - | -
(3R)-3-Hydroxyoctanoyl-[acyl-carrier-protein]:NADP+ oxidoreductase | Nicotinamide adenine dinucleotide phosphate + (R)-3-Hydroxyoctanoyl-[acyl-carrier protein] <=> H+ + Nicotinamide adenine dinucleotide phosphate - reduced + 3-oxooctanoyl-acp | cytosol | - | - | -
(3R)-3-Hydroxyhexanoyl-[acyl-carrier-protein]:NADP+ oxidoreductase | Nicotinamide adenine dinucleotide phosphate + D-3-Hydroxyhexanoyl-[acp] <=> H+ + Nicotinamide adenine dinucleotide phosphate - reduced + 3-Oxohexanoyl-[acp] | cytosol | - | - | -
(3R)-3-Hydroxytetradecanoyl-[acyl-carrier-protein]:NADP+ | (R)-3-Hydroxytetradecanoyl-[acyl-carrier protein] + Nicotinamide adenine dinucleotide phosphate <=> H+ + Nicotinamide adenine dinucleotide phosphate - reduced + 3-oxotetradecanoyl-acp | cytosol | - | - | -
Palmitate:CoA ligase (AMP-forming) | ATP C10H12N5O13P3 + Coenzyme A + hdca <=> AMP C10H12N5O7P + Palmitoyl-CoA (n-C16:0CoA) + Diphosphate | cytosol | - | - | -
(3R)-3-Hydroxybutanoyl-[acyl-carrier protein]:NADP+ oxidoreductase | Nicotinamide adenine dinucleotide phosphate + HC01321 <=> H+ + Nicotinamide adenine dinucleotide phosphate - reduced + Acetoacetyl-ACP | cytosol | - | - | -
(3R)-3-Hydroxybutanoyl-[acyl-carrier-protein] hydro-lyase | HC01321 <=> H2O + But-2-enoyl-[acyl-carrier protein] | cytosol | - | - | -
Butyryl-[acyl-carrier protein]:malonyl-CoA | Nicotinamide adenine dinucleotide + Butyryl-ACP <=> H+ + Nicotinamide adenine dinucleotide - reduced + But-2-enoyl-[acyl-carrier protein] | cytosol | - | - | -
Butyryl-[acyl-carrier protein]:malonyl-CoA | Nicotinamide adenine dinucleotide phosphate + Butyryl-ACP <=> H+ + Nicotinamide adenine dinucleotide phosphate - reduced + But-2-enoyl-[acyl-carrier protein] | cytosol | - | - | -
(3R)-3-Hydroxybutanoyl-[acyl-carrier-protein] hydro-lyase | (R)-3-Hydroxydecanoyl-[acyl-carrier protein] <=> H2O + (2E)-Decenoyl-[acp] | cytosol | - | - | -
Decanoyl-[acyl-carrier protein]:malonyl-CoA | Decanoyl-ACP (n-C10:0ACP) + Nicotinamide adenine dinucleotide <=> H+ + Nicotinamide adenine dinucleotide - reduced + (2E)-Decenoyl-[acp] | cytosol | - | - | -
Decanoyl-[acyl-carrier protein]:malonyl-CoA | Decanoyl-ACP (n-C10:0ACP) + Nicotinamide adenine dinucleotide phosphate <=> H+ + Nicotinamide adenine dinucleotide phosphate - reduced + (2E)-Decenoyl-[acp] | cytosol | - | - | -
decenoyl-[acyl-carrier-protein] delta2-trans-delta3-cis-isomerase | (2E)-Decenoyl-[acp] <=> cis-3-Decenoyl-[acyl-carrier protein] | cytosol | - | - | -
(3R)-3-Hydroxybutanoyl-[acyl-carrier-protein] hydro-lyase | (R)-3-Hydroxyoctanoyl-[acyl-carrier protein] <=> H2O + (2E)-Octenoyl-[acp] | cytosol | - | - | -
Octanoyl-[acyl-carrier protein]:malonyl-CoA | Nicotinamide adenine dinucleotide + Octanoyl-ACP (n-C8:0ACP) <=> H+ + Nicotinamide adenine dinucleotide - reduced + (2E)-Octenoyl-[acp] | cytosol | - | - | -
Octanoyl-[acyl-carrier protein]:malonyl-CoA | Nicotinamide adenine dinucleotide phosphate + Octanoyl-ACP (n-C8:0ACP) <=> H+ + Nicotinamide adenine dinucleotide phosphate - reduced + (2E)-Octenoyl-[acp] | cytosol | - | - | -
(3R)-3-Hydroxypalmitoyl-[acyl-carrier-protein] hydro-lyase | R-3-hydroxypalmitoyl-acyl-carrierprotein- <=> H2O + (2E)-Hexadecenoyl-[acp] | cytosol | - | - | -
Hexadecanoyl-[acyl-carrier protein]:malonyl-CoA | Nicotinamide adenine dinucleotide + Palmitoyl-ACP (n-C16:0ACP) <=> H+ + Nicotinamide adenine dinucleotide - reduced + (2E)-Hexadecenoyl-[acp] | cytosol | - | - | -
Hexadecanoyl-[acyl-carrier protein:malonyl-CoA | Nicotinamide adenine dinucleotide phosphate + Palmitoyl-ACP (n-C16:0ACP) <=> H+ + Nicotinamide adenine dinucleotide phosphate - reduced + (2E)-Hexadecenoyl-[acp] | cytosol | - | - | -
(3R)-3-Hydroxypalmitoyl-[acyl-carrier-protein] hydro-lyase | (R)-3-Hydroxytetradecanoyl-[acyl-carrier protein] <=> H2O + (2E)-Tetradecenoyl-[acp] | cytosol | - | - | -
Tetradecanoyl-[acyl-carrier protein]:malonyl-CoA | Myristoyl-ACP (n-C14:0ACP) + Nicotinamide adenine dinucleotide <=> H+ + Nicotinamide adenine dinucleotide - reduced + (2E)-Tetradecenoyl-[acp] | cytosol | - | - | -
Tetradecanoyl-[acyl-carrier protein]:malonyl-CoA | Myristoyl-ACP (n-C14:0ACP) + Nicotinamide adenine dinucleotide phosphate <=> H+ + Nicotinamide adenine dinucleotide phosphate - reduced + (2E)-Tetradecenoyl-[acp] | cytosol | - | - | -
Dodecanoyl-[acyl-carrier protein]:malonyl-CoA | Dodecanoyl-ACP (n-C12:0ACP) + Nicotinamide adenine dinucleotide <=> H+ + Nicotinamide adenine dinucleotide - reduced + (2E)-Dodecenoyl-[acp] | cytosol | - | - | -
Dodecanoyl-[acyl-carrier protein]: malonyl-CoA | Dodecanoyl-ACP (n-C12:0ACP) + Nicotinamide adenine dinucleotide phosphate <=> H+ + Nicotinamide adenine dinucleotide phosphate - reduced + (2E)-Dodecenoyl-[acp] | cytosol | - | - | -
(3R)-3-Hydroxybutanoyl-[acyl-carrier-protein] hydro-lyase | D-3-Hydroxydodecanoyl-[acp] <=> H2O + (2E)-Dodecenoyl-[acp] | cytosol | - | - | -
(3R)-3-Hydroxybutanoyl-[acyl-carrier-protein] hydro-lyase | D-3-Hydroxyhexanoyl-[acp] <=> H2O + (2E)-Hexenoyl-[acp] | cytosol | - | - | -
Hexanoyl-[acyl-carrier protein]:malonyl-CoA | Nicotinamide adenine dinucleotide + Hexanoyl-ACP <=> H+ + Nicotinamide adenine dinucleotide - reduced + (2E)-Hexenoyl-[acp] | cytosol | - | - | -
Hexanoyl-[acyl-carrier protein]:oxoacyl- and enoyl-reducing and | Nicotinamide adenine dinucleotide phosphate + Hexanoyl-ACP <=> H+ + Nicotinamide adenine dinucleotide phosphate - reduced + (2E)-Hexenoyl-[acp] | cytosol | - | - | -
Acetyl-CoA:carbon-dioxide ligase (ADP-forming) | ATP C10H12N5O13P3 + Acetyl-CoA + hco3 <=> Phosphate + ADP C10H12N5O10P2 + Malonyl CoA C24H33N7O19P3S | extracellular space | - | - | -
malonyl-ACP:[acyl-carrier-protein] transferase | Malonyl CoA C24H33N7O19P3S + ACP <=> Coenzyme A + Malonyl-[acyl-carrier protein] | extracellular space | - | - | -
Acyl-[acyl-carrier-protein]:malonyl-[acyl-carrier-protein] | Acetyl-ACP + Malonyl-[acyl-carrier protein] <=> CO2 + ACP + Acetoacetyl-ACP | extracellular space | - | - | -
acetyl-CoA:[acyl-carrier-protein] S-acetyltransferase | Acetyl-CoA + ACP <=> Coenzyme A + Acetyl-ACP | extracellular space | - | - | -
Oleoyl-[acyl-carrier-protein] hydrolase | H2O + Palmitoyl-ACP (n-C16:0ACP) <=> hdca + ACP | extracellular space | - | - | -
Oleoyl-[acyl-carrier-protein] hydrolase | H2O + Octadecenoyl-ACP <=> Octadecenoate (n-C18:1) + ACP | extracellular space | - | - | -
Dodecanoyl-[acyl-carrier-protein] hydrolase | H2O + Dodecanoyl-ACP (n-C12:0ACP) <=> ddca + ACP | extracellular space | - | - | -
dodecanoyl-[acyl-carrier-protein]:malonyl-[acyl-carrier-protein] | Malonyl-[acyl-carrier protein] + Dodecanoyl-ACP (n-C12:0ACP) <=> CO2 + ACP + 3-oxotetradecanoyl-acp | extracellular space | - | - | -
butyryl-[acyl-carrier protein]:malonyl-[acyl-carrier-protein] | Malonyl-[acyl-carrier protein] + Butyryl-ACP <=> CO2 + ACP + 3-Oxohexanoyl-[acp] | extracellular space | - | - | -
hexanoyl-[acyl-carrier protein]:malonyl-[acyl-carrier-protein] | Malonyl-[acyl-carrier protein] + Hexanoyl-ACP <=> CO2 + ACP + 3-oxooctanoyl-acp | extracellular space | - | - | -
Octanoyl-[acyl-carrier protein]:malonyl-[acyl-carrier-protein] | Malonyl-[acyl-carrier protein] + Octanoyl-ACP (n-C8:0ACP) <=> CO2 + ACP + 3-oxodecanoyl-acp | extracellular space | - | - | -
Decanoyl-[acyl-carrier protein]:malonyl-[acyl-carrier-protein] | Malonyl-[acyl-carrier protein] + Decanoyl-ACP (n-C10:0ACP) <=> CO2 + ACP + 3-oxododecanoyl-acp | extracellular space | - | - | -
Tetradecanoyl-[acyl-carrier protein]:malonyl-[acyl-carrier-protein] | Malonyl-[acyl-carrier protein] + Myristoyl-ACP (n-C14:0ACP) <=> CO2 + ACP + 3-oxohexadecanoyl-acp | extracellular space | - | - | -
3oxoacyl-acp synthase (c18:0) | Malonyl-[acyl-carrier protein] + Palmitoyl-ACP (n-C16:0ACP) <=> CO2 + ACP + 3-Oxostearoyl-[acp] | extracellular space | - | - | -
fatty-acyl-ACP hydrolase | H2O + Octanoyl-ACP (n-C8:0ACP) <=> octa + ACP | extracellular space | - | - | -
fatty-acyl-ACP hydrolase | H2O + Decanoyl-ACP (n-C10:0ACP) <=> dca + ACP | extracellular space | - | - | -
fatty-acyl-ACP hydrolase | H2O + Myristoyl-ACP (n-C14:0ACP) <=> Tetradecanoate (n-C14:0) + ACP | extracellular space | - | - | -
rxn11699 | H2O + hexadecenoyl-[acyl-carrier protein] <=> Hexadecenoate (n-C16:1) + ACP | extracellular space | - | - | -
fatty-acyl-ACP hydrolase | H2O + Stearoyl-[acyl-carrier protein] <=> Octadecanoate (n-C18:0) + ACP | extracellular space | - | - | -
3oxoacyl-acp reductase (c18:0) | H+ + Nicotinamide adenine dinucleotide phosphate - reduced + 3-Oxostearoyl-[acp] <=> Nicotinamide adenine dinucleotide phosphate + 3-Hydroxystearoyl-[acp] | extracellular space | - | - | -
3hydroxyacyl-acp dehydratase (c18:0) | 3-Hydroxystearoyl-[acp] <=> H2O + (2E)-Octadecenoyl-[acp] | extracellular space | - | - | -
rxn07579 | H+ + Nicotinamide adenine dinucleotide - reduced + (2E)-Octadecenoyl-[acp] <=> Nicotinamide adenine dinucleotide + Stearoyl-[acyl-carrier protein] | extracellular space | - | - | -
Acyl-[acyl-carrier-protein],hydrogen-donor:oxygen oxidoreductase | O2 + AH2 + Stearoyl-[acyl-carrier protein] <=> 2 H2O + A + Octadecenoyl-ACP | extracellular space | - | - | -
rxn12017 | O2 + AH2 + Palmitoyl-ACP (n-C16:0ACP) <=> 2 H2O + A + hexadecenoyl-[acyl-carrier protein] | extracellular space | - | - | -
(3R)-3-Hydroxypalmitoyl-[acyl-carrier-protein]:NADP+ oxidoreductase | Nicotinamide adenine dinucleotide phosphate + R-3-hydroxypalmitoyl-acyl-carrierprotein- <=> H+ + Nicotinamide adenine dinucleotide phosphate - reduced + 3-oxohexadecanoyl-acp | extracellular space | - | - | -
(3R)-3-Hydroxydodecanoyl-[acyl-carrier-protein]:NADP+ oxidoreductase | Nicotinamide adenine dinucleotide phosphate + D-3-Hydroxydodecanoyl-[acp] <=> H+ + Nicotinamide adenine dinucleotide phosphate - reduced + 3-oxododecanoyl-acp | extracellular space | - | - | -
(3R)-3-Hydroxydecanoyl-[acyl-carrier-protein]:NADP+ oxidoreductase | Nicotinamide adenine dinucleotide phosphate + (R)-3-Hydroxydecanoyl-[acyl-carrier protein] <=> Nicotinamide adenine dinucleotide phosphate - reduced + 3-oxodecanoyl-acp | extracellular space | - | - | -
(3R)-3-Hydroxyoctanoyl-[acyl-carrier-protein]:NADP+ oxidoreductase | Nicotinamide adenine dinucleotide phosphate + (R)-3-Hydroxyoctanoyl-[acyl-carrier protein] <=> H+ + Nicotinamide adenine dinucleotide phosphate - reduced + 3-oxooctanoyl-acp | extracellular space | - | - | -
(3R)-3-Hydroxyhexanoyl-[acyl-carrier-protein]:NADP+ oxidoreductase | Nicotinamide adenine dinucleotide phosphate + D-3-Hydroxyhexanoyl-[acp] <=> H+ + Nicotinamide adenine dinucleotide phosphate - reduced + 3-Oxohexanoyl-[acp] | extracellular space | - | - | -
(3R)-3-Hydroxytetradecanoyl-[acyl-carrier-protein]:NADP+ | Nicotinamide adenine dinucleotide phosphate + (R)-3-Hydroxytetradecanoyl-[acyl-carrier protein] <=> H+ + Nicotinamide adenine dinucleotide phosphate - reduced + 3-oxotetradecanoyl-acp | extracellular space | - | - | -
Palmitate:CoA ligase (AMP-forming) | hdca + ATP C10H12N5O13P3 + Coenzyme A <=> AMP C10H12N5O7P + Diphosphate + Palmitoyl-CoA (n-C16:0CoA) | extracellular space | - | - | -
(3R)-3-Hydroxybutanoyl-[acyl-carrier protein]:NADP+ oxidoreductase | Nicotinamide adenine dinucleotide phosphate + HC01321 <=> H+ + Nicotinamide adenine dinucleotide phosphate - reduced + Acetoacetyl-ACP | extracellular space | - | - | -
(3R)-3-Hydroxybutanoyl-[acyl-carrier-protein] hydro-lyase | HC01321 <=> H2O + But-2-enoyl-[acyl-carrier protein] | extracellular space | - | - | -
Butyryl-[acyl-carrier protein]:malonyl-CoA | Nicotinamide adenine dinucleotide + Butyryl-ACP <=> H+ + Nicotinamide adenine dinucleotide - reduced + But-2-enoyl-[acyl-carrier protein] | extracellular space | - | - | -
Butyryl-[acyl-carrier protein]:malonyl-CoA | Nicotinamide adenine dinucleotide phosphate + Butyryl-ACP <=> H+ + Nicotinamide adenine dinucleotide phosphate - reduced + But-2-enoyl-[acyl-carrier protein] | extracellular space | - | - | -
(3R)-3-Hydroxybutanoyl-[acyl-carrier-protein] hydro-lyase | (R)-3-Hydroxydecanoyl-[acyl-carrier protein] <=> H2O + (2E)-Decenoyl-[acp] | extracellular space | - | - | -
Decanoyl-[acyl-carrier protein]:malonyl-CoA | Nicotinamide adenine dinucleotide + Decanoyl-ACP (n-C10:0ACP) <=> H+ + Nicotinamide adenine dinucleotide - reduced + (2E)-Decenoyl-[acp] | extracellular space | - | - | -
Decanoyl-[acyl-carrier protein]:malonyl-CoA | Nicotinamide adenine dinucleotide phosphate + Decanoyl-ACP (n-C10:0ACP) <=> H+ + Nicotinamide adenine dinucleotide phosphate - reduced + (2E)-Decenoyl-[acp] | extracellular space | - | - | -
decenoyl-[acyl-carrier-protein] delta2-trans-delta3-cis-isomerase | (2E)-Decenoyl-[acp] <=> cis-3-Decenoyl-[acyl-carrier protein] | extracellular space | - | - | -
(3R)-3-Hydroxybutanoyl-[acyl-carrier-protein] hydro-lyase | (R)-3-Hydroxyoctanoyl-[acyl-carrier protein] <=> H2O + (2E)-Octenoyl-[acp] | extracellular space | - | - | -
Octanoyl-[acyl-carrier protein]:malonyl-CoA | Nicotinamide adenine dinucleotide + Octanoyl-ACP (n-C8:0ACP) <=> H+ + Nicotinamide adenine dinucleotide - reduced + (2E)-Octenoyl-[acp] | extracellular space | - | - | -
Octanoyl-[acyl-carrier protein]:malonyl-CoA | Nicotinamide adenine dinucleotide phosphate + Octanoyl-ACP (n-C8:0ACP) <=> H+ + Nicotinamide adenine dinucleotide phosphate - reduced + (2E)-Octenoyl-[acp] | extracellular space | - | - | -
(3R)-3-Hydroxypalmitoyl-[acyl-carrier-protein] hydro-lyase | R-3-hydroxypalmitoyl-acyl-carrierprotein- <=> H2O + (2E)-Hexadecenoyl-[acp] | extracellular space | - | - | -
Hexadecanoyl-[acyl-carrier protein]:malonyl-CoA | Nicotinamide adenine dinucleotide + Palmitoyl-ACP (n-C16:0ACP) <=> H+ + Nicotinamide adenine dinucleotide - reduced + (2E)-Hexadecenoyl-[acp] | extracellular space | - | - | -
Hexadecanoyl-[acyl-carrier protein:malonyl-CoA | Nicotinamide adenine dinucleotide phosphate + Palmitoyl-ACP (n-C16:0ACP) <=> H+ + Nicotinamide adenine dinucleotide phosphate - reduced + (2E)-Hexadecenoyl-[acp] | extracellular space | - | - | -
(3R)-3-Hydroxypalmitoyl-[acyl-carrier-protein] hydro-lyase | (R)-3-Hydroxytetradecanoyl-[acyl-carrier protein] <=> H2O + (2E)-Tetradecenoyl-[acp] | extracellular space | - | - | -
Tetradecanoyl-[acyl-carrier protein]:malonyl-CoA | Nicotinamide adenine dinucleotide + Myristoyl-ACP (n-C14:0ACP) <=> H+ + Nicotinamide adenine dinucleotide - reduced + (2E)-Tetradecenoyl-[acp] | extracellular space | - | - | -
Tetradecanoyl-[acyl-carrier protein]:malonyl-CoA | Nicotinamide adenine dinucleotide phosphate + Myristoyl-ACP (n-C14:0ACP) <=> H+ + Nicotinamide adenine dinucleotide phosphate - reduced + (2E)-Tetradecenoyl-[acp] | extracellular space | - | - | -
Dodecanoyl-[acyl-carrier protein]:malonyl-CoA | Nicotinamide adenine dinucleotide + Dodecanoyl-ACP (n-C12:0ACP) <=> H+ + Nicotinamide adenine dinucleotide - reduced + (2E)-Dodecenoyl-[acp] | extracellular space | - | - | -
Dodecanoyl-[acyl-carrier protein]: malonyl-CoA | Nicotinamide adenine dinucleotide phosphate + Dodecanoyl-ACP (n-C12:0ACP) <=> H+ + Nicotinamide adenine dinucleotide phosphate - reduced + (2E)-Dodecenoyl-[acp] | extracellular space | - | - | -
(3R)-3-Hydroxybutanoyl-[acyl-carrier-protein] hydro-lyase | D-3-Hydroxydodecanoyl-[acp] <=> H2O + (2E)-Dodecenoyl-[acp] | extracellular space | - | - | -
(3R)-3-Hydroxybutanoyl-[acyl-carrier-protein] hydro-lyase | D-3-Hydroxyhexanoyl-[acp] <=> H2O + (2E)-Hexenoyl-[acp] | extracellular space | - | - | -
Hexanoyl-[acyl-carrier protein]:malonyl-CoA | Nicotinamide adenine dinucleotide + Hexanoyl-ACP <=> H+ + Nicotinamide adenine dinucleotide - reduced + (2E)-Hexenoyl-[acp] | extracellular space | - | - | -
Hexanoyl-[acyl-carrier protein]:oxoacyl- and enoyl-reducing and | Nicotinamide adenine dinucleotide phosphate + Hexanoyl-ACP <=> H+ + Nicotinamide adenine dinucleotide phosphate - reduced + (2E)-Hexenoyl-[acp] | extracellular space | - | - | -
Acetyl-CoA:carbon-dioxide ligase (ADP-forming) | ATP C10H12N5O13P3 + Acetyl-CoA + hco3 <=> Phosphate + ADP C10H12N5O10P2 + Malonyl CoA C24H33N7O19P3S | periplasm | - | - | -
malonyl-ACP:[acyl-carrier-protein] transferase | Malonyl CoA C24H33N7O19P3S + ACP <=> Coenzyme A + Malonyl-[acyl-carrier protein] | periplasm | - | - | -
Acyl-[acyl-carrier-protein]:malonyl-[acyl-carrier-protein] | Acetyl-ACP + Malonyl-[acyl-carrier protein] <=> CO2 + ACP + Acetoacetyl-ACP | periplasm | - | - | -
acetyl-CoA:[acyl-carrier-protein] S-acetyltransferase | Acetyl-CoA + ACP <=> Coenzyme A + Acetyl-ACP | periplasm | - | - | -
Oleoyl-[acyl-carrier-protein] hydrolase | H2O + Palmitoyl-ACP (n-C16:0ACP) <=> hdca + ACP | periplasm | - | - | -
Oleoyl-[acyl-carrier-protein] hydrolase | H2O + Octadecenoyl-ACP <=> Octadecenoate (n-C18:1) + ACP | periplasm | - | - | -
Dodecanoyl-[acyl-carrier-protein] hydrolase | H2O + Dodecanoyl-ACP (n-C12:0ACP) <=> ddca + ACP | periplasm | - | - | -
dodecanoyl-[acyl-carrier-protein]:malonyl-[acyl-carrier-protein] | Malonyl-[acyl-carrier protein] + Dodecanoyl-ACP (n-C12:0ACP) <=> CO2 + ACP + 3-oxotetradecanoyl-acp | periplasm | - | - | -
butyryl-[acyl-carrier protein]:malonyl-[acyl-carrier-protein] | Malonyl-[acyl-carrier protein] + Butyryl-ACP <=> CO2 + ACP + 3-Oxohexanoyl-[acp] | periplasm | - | - | -
hexanoyl-[acyl-carrier protein]:malonyl-[acyl-carrier-protein] | Malonyl-[acyl-carrier protein] + Hexanoyl-ACP <=> CO2 + ACP + 3-oxooctanoyl-acp | periplasm | - | - | -
Octanoyl-[acyl-carrier protein]:malonyl-[acyl-carrier-protein] | Malonyl-[acyl-carrier protein] + Octanoyl-ACP (n-C8:0ACP) <=> CO2 + ACP + 3-oxodecanoyl-acp | periplasm | - | - | -
Decanoyl-[acyl-carrier protein]:malonyl-[acyl-carrier-protein] | Malonyl-[acyl-carrier protein] + Decanoyl-ACP (n-C10:0ACP) <=> CO2 + ACP + 3-oxododecanoyl-acp | periplasm | - | - | -
Tetradecanoyl-[acyl-carrier protein]:malonyl-[acyl-carrier-protein] | Malonyl-[acyl-carrier protein] + Myristoyl-ACP (n-C14:0ACP) <=> CO2 + ACP + 3-oxohexadecanoyl-acp | periplasm | - | - | -
3oxoacyl-acp synthase (c18:0) | Malonyl-[acyl-carrier protein] + Palmitoyl-ACP (n-C16:0ACP) <=> CO2 + ACP + 3-Oxostearoyl-[acp] | periplasm | - | - | -
fatty-acyl-ACP hydrolase | H2O + Octanoyl-ACP (n-C8:0ACP) <=> octa + ACP | periplasm | - | - | -
fatty-acyl-ACP hydrolase | H2O + Decanoyl-ACP (n-C10:0ACP) <=> dca + ACP | periplasm | - | - | -
fatty-acyl-ACP hydrolase | H2O + Myristoyl-ACP (n-C14:0ACP) <=> Tetradecanoate (n-C14:0) + ACP | periplasm | - | - | -
rxn11699 | H2O + hexadecenoyl-[acyl-carrier protein] <=> Hexadecenoate (n-C16:1) + ACP | periplasm | - | - | -
fatty-acyl-ACP hydrolase | H2O + Stearoyl-[acyl-carrier protein] <=> Octadecanoate (n-C18:0) + ACP | periplasm | - | - | -
3oxoacyl-acp reductase (c18:0) | H+ + Nicotinamide adenine dinucleotide phosphate - reduced + 3-Oxostearoyl-[acp] <=> Nicotinamide adenine dinucleotide phosphate + 3-Hydroxystearoyl-[acp] | periplasm | - | - | -
3hydroxyacyl-acp dehydratase (c18:0) | 3-Hydroxystearoyl-[acp] <=> H2O + (2E)-Octadecenoyl-[acp] | periplasm | - | - | -
rxn07579 | H+ + Nicotinamide adenine dinucleotide - reduced + (2E)-Octadecenoyl-[acp] <=> Nicotinamide adenine dinucleotide + Stearoyl-[acyl-carrier protein] | periplasm | - | - | -
Acyl-[acyl-carrier-protein],hydrogen-donor:oxygen oxidoreductase | O2 + AH2 + Stearoyl-[acyl-carrier protein] <=> 2 H2O + A + Octadecenoyl-ACP | periplasm | - | - | -
rxn12017 | O2 + AH2 + Palmitoyl-ACP (n-C16:0ACP) <=> 2 H2O + A + hexadecenoyl-[acyl-carrier protein] | periplasm | - | - | -
(3R)-3-Hydroxypalmitoyl-[acyl-carrier-protein]:NADP+ oxidoreductase | Nicotinamide adenine dinucleotide phosphate + R-3-hydroxypalmitoyl-acyl-carrierprotein- <=> H+ + Nicotinamide adenine dinucleotide phosphate - reduced + 3-oxohexadecanoyl-acp | periplasm | - | - | -
(3R)-3-Hydroxydodecanoyl-[acyl-carrier-protein]:NADP+ oxidoreductase | Nicotinamide adenine dinucleotide phosphate + D-3-Hydroxydodecanoyl-[acp] <=> H+ + Nicotinamide adenine dinucleotide phosphate - reduced + 3-oxododecanoyl-acp | periplasm | - | - | -
(3R)-3-Hydroxydecanoyl-[acyl-carrier-protein]:NADP+ oxidoreductase | Nicotinamide adenine dinucleotide phosphate + (R)-3-Hydroxydecanoyl-[acyl-carrier protein] <=> Nicotinamide adenine dinucleotide phosphate - reduced + 3-oxodecanoyl-acp | periplasm | - | - | -
(3R)-3-Hydroxyoctanoyl-[acyl-carrier-protein]:NADP+ oxidoreductase | Nicotinamide adenine dinucleotide phosphate + (R)-3-Hydroxyoctanoyl-[acyl-carrier protein] <=> H+ + Nicotinamide adenine dinucleotide phosphate - reduced + 3-oxooctanoyl-acp | periplasm | - | - | -
(3R)-3-Hydroxyhexanoyl-[acyl-carrier-protein]:NADP+ oxidoreductase | Nicotinamide adenine dinucleotide phosphate + D-3-Hydroxyhexanoyl-[acp] <=> H+ + Nicotinamide adenine dinucleotide phosphate - reduced + 3-Oxohexanoyl-[acp] | periplasm | - | - | -
(3R)-3-Hydroxytetradecanoyl-[acyl-carrier-protein]:NADP+ | Nicotinamide adenine dinucleotide phosphate + (R)-3-Hydroxytetradecanoyl-[acyl-carrier protein] <=> H+ + Nicotinamide adenine dinucleotide phosphate - reduced + 3-oxotetradecanoyl-acp | periplasm | - | - | -
Palmitate:CoA ligase (AMP-forming) | hdca + ATP C10H12N5O13P3 + Coenzyme A <=> AMP C10H12N5O7P + Diphosphate + Palmitoyl-CoA (n-C16:0CoA) | periplasm | - | - | -
(3R)-3-Hydroxybutanoyl-[acyl-carrier protein]:NADP+ oxidoreductase | Nicotinamide adenine dinucleotide phosphate + HC01321 <=> H+ + Nicotinamide adenine dinucleotide phosphate - reduced + Acetoacetyl-ACP | periplasm | - | - | -
(3R)-3-Hydroxybutanoyl-[acyl-carrier-protein] hydro-lyase | HC01321 <=> H2O + But-2-enoyl-[acyl-carrier protein] | periplasm | - | - | -
Butyryl-[acyl-carrier protein]:malonyl-CoA | Nicotinamide adenine dinucleotide + Butyryl-ACP <=> H+ + Nicotinamide adenine dinucleotide - reduced + But-2-enoyl-[acyl-carrier protein] | periplasm | - | - | -
Butyryl-[acyl-carrier protein]:malonyl-CoA | Nicotinamide adenine dinucleotide phosphate + Butyryl-ACP <=> H+ + Nicotinamide adenine dinucleotide phosphate - reduced + But-2-enoyl-[acyl-carrier protein] | periplasm | - | - | -
(3R)-3-Hydroxybutanoyl-[acyl-carrier-protein] hydro-lyase | (R)-3-Hydroxydecanoyl-[acyl-carrier protein] <=> H2O + (2E)-Decenoyl-[acp] | periplasm | - | - | -
Decanoyl-[acyl-carrier protein]:malonyl-CoA | Nicotinamide adenine dinucleotide + Decanoyl-ACP (n-C10:0ACP) <=> H+ + Nicotinamide adenine dinucleotide - reduced + (2E)-Decenoyl-[acp] | periplasm | - | - | -
Decanoyl-[acyl-carrier protein]:malonyl-CoA | Nicotinamide adenine dinucleotide phosphate + Decanoyl-ACP (n-C10:0ACP) <=> H+ + Nicotinamide adenine dinucleotide phosphate - reduced + (2E)-Decenoyl-[acp] | periplasm | - | - | -
decenoyl-[acyl-carrier-protein] delta2-trans-delta3-cis-isomerase | (2E)-Decenoyl-[acp] <=> cis-3-Decenoyl-[acyl-carrier protein] | periplasm | - | - | -
(3R)-3-Hydroxybutanoyl-[acyl-carrier-protein] hydro-lyase | (R)-3-Hydroxyoctanoyl-[acyl-carrier protein] <=> H2O + (2E)-Octenoyl-[acp] | periplasm | - | - | -
Octanoyl-[acyl-carrier protein]:malonyl-CoA | Nicotinamide adenine dinucleotide + Octanoyl-ACP (n-C8:0ACP) <=> H+ + Nicotinamide adenine dinucleotide - reduced + (2E)-Octenoyl-[acp] | periplasm | - | - | -
Octanoyl-[acyl-carrier protein]:malonyl-CoA | Nicotinamide adenine dinucleotide phosphate + Octanoyl-ACP (n-C8:0ACP) <=> H+ + Nicotinamide adenine dinucleotide phosphate - reduced + (2E)-Octenoyl-[acp] | periplasm | - | - | -
(3R)-3-Hydroxypalmitoyl-[acyl-carrier-protein] hydro-lyase | R-3-hydroxypalmitoyl-acyl-carrierprotein- <=> H2O + (2E)-Hexadecenoyl-[acp] | periplasm | - | - | -
Hexadecanoyl-[acyl-carrier protein]:malonyl-CoA | Nicotinamide adenine dinucleotide + Palmitoyl-ACP (n-C16:0ACP) <=> H+ + Nicotinamide adenine dinucleotide - reduced + (2E)-Hexadecenoyl-[acp] | periplasm | - | - | -
Hexadecanoyl-[acyl-carrier protein:malonyl-CoA | Nicotinamide adenine dinucleotide phosphate + Palmitoyl-ACP (n-C16:0ACP) <=> H+ + Nicotinamide adenine dinucleotide phosphate - reduced + (2E)-Hexadecenoyl-[acp] | periplasm | - | - | -
(3R)-3-Hydroxypalmitoyl-[acyl-carrier-protein] hydro-lyase | (R)-3-Hydroxytetradecanoyl-[acyl-carrier protein] <=> H2O + (2E)-Tetradecenoyl-[acp] | periplasm | - | - | -
Tetradecanoyl-[acyl-carrier protein]:malonyl-CoA | Nicotinamide adenine dinucleotide + Myristoyl-ACP (n-C14:0ACP) <=> H+ + Nicotinamide adenine dinucleotide - reduced + (2E)-Tetradecenoyl-[acp] | periplasm | - | - | -
Tetradecanoyl-[acyl-carrier protein]:malonyl-CoA | Nicotinamide adenine dinucleotide phosphate + Myristoyl-ACP (n-C14:0ACP) <=> H+ + Nicotinamide adenine dinucleotide phosphate - reduced + (2E)-Tetradecenoyl-[acp] | periplasm | - | - | -
Dodecanoyl-[acyl-carrier protein]:malonyl-CoA | Nicotinamide adenine dinucleotide + Dodecanoyl-ACP (n-C12:0ACP) <=> H+ + Nicotinamide adenine dinucleotide - reduced + (2E)-Dodecenoyl-[acp] | periplasm | - | - | -
Dodecanoyl-[acyl-carrier protein]: malonyl-CoA | Nicotinamide adenine dinucleotide phosphate + Dodecanoyl-ACP (n-C12:0ACP) <=> H+ + Nicotinamide adenine dinucleotide phosphate - reduced + (2E)-Dodecenoyl-[acp] | periplasm | - | - | -
(3R)-3-Hydroxybutanoyl-[acyl-carrier-protein] hydro-lyase | D-3-Hydroxydodecanoyl-[acp] <=> H2O + (2E)-Dodecenoyl-[acp] | periplasm | - | - | -
(3R)-3-Hydroxybutanoyl-[acyl-carrier-protein] hydro-lyase | D-3-Hydroxyhexanoyl-[acp] <=> H2O + (2E)-Hexenoyl-[acp] | periplasm | - | - | -
Hexanoyl-[acyl-carrier protein]:malonyl-CoA | Nicotinamide adenine dinucleotide + Hexanoyl-ACP <=> H+ + Nicotinamide adenine dinucleotide - reduced + (2E)-Hexenoyl-[acp] | periplasm | - | - | -
Hexanoyl-[acyl-carrier protein]:oxoacyl- and enoyl-reducing and | Nicotinamide adenine dinucleotide phosphate + Hexanoyl-ACP <=> H+ + Nicotinamide adenine dinucleotide phosphate - reduced + (2E)-Hexenoyl-[acp] | periplasm | - | - | -

Subsystem: Fatty acid biosynthesis